Ubiquinone and other terpenoid-quinone biosynthesis - Exiguobacterium sp. Helios
KEGG pathway exh00130
Organism: Exiguobacterium sp. Helios (Prokaryotes > Bacteria > Bacilli > Exiguobacterium)
Derived from the reference map by orthology, which does not show that the pathway is active here.
Only part of this genome's gene assignments is listed here.
Class: Metabolism > Metabolism of cofactors and vitamins

Menaquinone biosynthesis, chorismate (+ polyprenyl-PP) => menaquinol (module M00116, partly present)
1) Chorismate <=> Isochorismate. Reaction R01717.
2) Isochorismate => 2-Succinyl-5-enolpyruvyl-6-hydroxy-3-cyclohexene-1-carboxylate. Isochorismate + 2-Oxoglutarate <=> 2-Succinyl-5-enolpyruvyl-6-hydroxy-3-cyclohexene-1-carboxylate + CO2 (R08165, EC 2.2.1.9). Catalysed by 2-succinyl-5-enolpyruvyl-6-hydroxy-3-cyclohexene-1-carboxylate synthase: menD (HNY42_04640).
3) 2-Succinyl-5-enolpyruvyl-6-hydroxy-3-cyclohexene-1-carboxylate => (1R,6R)-6-Hydroxy-2-succinylcyclohexa-2,4-diene-1-carboxylate. 2-Succinyl-5-enolpyruvyl-6-hydroxy-3-cyclohexene-1-carboxylate <=> (1R,6R)-6-Hydroxy-2-succinylcyclohexa-2,4-diene-1-carboxylate + Pyruvate (R08166, EC 4.2.99.20). Catalysed by 2-succinyl-6-hydroxy-2,4-cyclohexadiene-1-carboxylate synthase: menH (HNY42_04635).
4) (1R,6R)-6-Hydroxy-2-succinylcyclohexa-2,4-diene-1-carboxylate => 2-Succinylbenzoate. 2-Succinylbenzoate + H2O <=> (1R,6R)-6-Hydroxy-2-succinylcyclohexa-2,4-diene-1-carboxylate (R04031, EC 4.2.1.113). Catalysed by o-succinylbenzoate synthase: menC (HNY42_04620).
5) 2-Succinylbenzoate => 2-Succinylbenzoyl-CoA. ATP + 2-Succinylbenzoate + CoA <=> AMP + Diphosphate + 2-Succinylbenzoyl-CoA (R04030, EC 6.2.1.26). Catalysed by o-succinylbenzoate---CoA ligase: menE (HNY42_04625).
6) 2-Succinylbenzoyl-CoA <=> 1,4-Dihydroxy-2-naphthoyl-CoA. 2-Succinylbenzoyl-CoA <=> 1,4-Dihydroxy-2-naphthoyl-CoA + H2O (R07263, EC 4.1.3.36). Catalysed by naphthoate synthase: menB (HNY42_04630).
7) 1,4-Dihydroxy-2-naphthoyl-CoA => 1,4-Dihydroxy-2-naphthoate. Reaction R07262.
8) 1,4-Dihydroxy-2-naphthoate + all-trans-Polyprenyl diphosphate => Demethylmenaquinol. Reaction R10757.
9) Demethylmenaquinol => Menaquinol. Reaction R09736.

Further reactions
- Phylloquinone => Phylloquinol. Phylloquinone + NADH + H+ <=> Phylloquinol + NAD+ (R03816, EC 1.6.5.2). Catalysed by NAD(P)H dehydrogenase (quinone): wrbA (HNY42_15465).
- Menaquinone => Menaquinol. Menaquinone + H+ + NADH <=> Menaquinol + NAD+ (R02964, EC 1.6.5.2). Catalysed by NAD(P)H dehydrogenase (quinone): wrbA.
